Ubiquinone and other terpenoid-quinone biosynthesis in Enterococcus faecium EnGen0323
Subsystem of AGORA2 Enterococcus faecium EnGen0323, a genome-scale metabolic model of Enterococcus faecium EnGen0323, version 2.01. It holds 19 reactions and 2 genes.

reaction | equation | compartment | EC | gene rule | PMID
isochorismate synthase | chorismate ⇌ Isochorismate | cytosol | 5.4.99.6 | - | -
2 succinyl 6 hydroxy 2 4 cyclohexadiene 1 carboxylate synthase | 2-Oxoglutarate + H+ + Isochorismate ⇌ 2-Succinyl-6-hydroxy-2,4-cyclohexadiene-1-carboxylate + CO2 + Pyruvate | cytosol | 4.2.99.20, 2.2.1.9 | - | -
O-succinylbenzoate-CoA synthase | 2-Succinyl-6-hydroxy-2,4-cyclohexadiene-1-carboxylate → H2O + o-Succinylbenzoate | cytosol | 4.2.1.- | - | -
o-succinylbenzoate-CoA ligase | ATP + CoA + o-Succinylbenzoate → AMP + Diphosphate + O-Succinylbenzoyl-CoA | cytosol | 6.2.1.26 | - | -
1,4-dihydroxy-2-naphthoyl-CoA synthase | H+ + O-Succinylbenzoyl-CoA → 1,4-Dihydroxy-2-naphthoyl-CoA + H2O | cytosol | - | - | -
1,4-dihydroxy-2-naphthoyl-CoA hydrolase | 1,4-Dihydroxy-2-naphthoyl-CoA + H2O → CoA + 1,4-Dihydroxy-2-naphthoate + H+ | cytosol | - | - | -
1,4-dihydroxy-2-naphthoate octaprenyltransferase | 1,4-Dihydroxy-2-naphthoate + all-trans-Octaprenyl diphosphate → 2-Demethylmenaquinone 8 + CO2 + H+ + Diphosphate | cytosol | - | 1158651.3.310.peg | -
S-adenosylmethione:2-demthylmenaquinone methyltransferase (menaquinone 8) | 2-Demethylmenaquinone 8 + S-Adenosyl-L-methionine ⇌ S-Adenosyl-L-homocysteine + H+ + Menaquinone 8 | cytosol | - | - | -
S-adenosylmethione,2-demthylmenaquinone methyltransferase (menaquinone 7) | S-Adenosyl-L-homocysteine + Menaquinol 7 + NADP+ → 2-Demethylmenaquinone 7 + S-Adenosyl-L-methionine + NADPH | cytosol | - | - | -
1,4-dihydroxy-2-naphthoate polyprenyltransferase | 2-Demethylmenaquinone 7 + CO2 + NADH + Diphosphate → 1,4-Dihydroxy-2-naphthoate + all-trans-Heptaprenyl diphosphate + NAD+ | cytosol | 2.5.1.74 | - | -
1,4-dihydroxy-2-naphthoate octaprenyltransferase | 1,4-Dihydroxy-2-naphthoate + H+ + all-trans-Octaprenyl diphosphate → 2-Demethylmenaquinol 8 + CO2 + Diphosphate | cytosol | 2.5.1.74 | - | -
S-adenosylmethione:2-demthylmenaquinole methyltransferase (menaquinone 8) | 2-Demethylmenaquinol 8 + S-Adenosyl-L-methionine → S-Adenosyl-L-homocysteine + H+ + Menaquinol 8 | cytosol | 2.1.1.163 | - | -
3-Dimethylubiquinonol 3-methyltransferase | 2-Octaprenyl-3-methyl-5-hydroxy-6-methoxy-1,4-benzoquinol + S-Adenosyl-L-methionine → S-Adenosyl-L-homocysteine + H+ + Ubiquinol-8 | cytosol | 2.1.1.64 | - | -
2-Octaprenyl-6-methoxy-benzoquinol methylase | 2-Octaprenyl-6-methoxy-1,4-benzoquinol + S-Adenosyl-L-methionine → 2-Octaprenyl-3-methyl-6-methoxy- 1,4-benzoquinol + S-Adenosyl-L-homocysteine + H+ | cytosol | 2.1.1.201 | - | -
2-Octaprenyl-3-methyl-6-methoxy-1,4-benzoquinol hydroxylase (anaerobic) | 2-Octaprenyl-3-methyl-6-methoxy- 1,4-benzoquinol + 2 ATP + 3 H2O + NAD+ → 2-Octaprenyl-3-methyl-5-hydroxy-6-methoxy-1,4-benzoquinol + 2 ADP + 3 H+ + NADH + 2 phosphate | cytosol | 1.14.13.- | - | -
naphthoate synthase | O-Succinylbenzoyl-CoA → CoA + 1,4-Dihydroxy-2-naphthoate | cytosol | 4.1.3.36 | - | -
2-octaprenyl-6-methoxyphenol hydroxylase (anaerobic) | 2-Octaprenyl-6-methoxyphenol + 2 ATP + 3 H2O + NAD+ → 2-Octaprenyl-6-methoxy-1,4-benzoquinol + 2 ADP + 3 H+ + NADH + 2 phosphate | cytosol | 1.14.13.- | - | -
Octaprenyl-hydroxybenzoate decarboxylase | 3-Octaprenyl-4-hydroxybenzoate + H+ → 2-Octaprenylphenol + CO2 | cytosol | 4.1.1.- | 1158651.3.788_6.peg | -
2-Octaprenylphenol hydroxylase (anaerobic) | 2-Octaprenylphenol + 2 ATP + 3 H2O + NAD+ → 2-Octaprenyl-6-hydroxyphenol + 2 ADP + 3 H+ + NADH + 2 phosphate | cytosol | - | - | -